One subsystem of lane121s003995_shovill (franciscozorrilla/soil_auxo), a genome-scale metabolic model of an organism or community that the file does not name: 3 reactions.
The model file names no subsystems; reactions are grouped by the subsystem or pathway that their identifiers have in BiGG, VMH, KEGG or MetaCyc, so a group may be only a fragment of its pathway.

- 2-Oxoglutarate + Pyridoxamine 5'-phosphate → D-Glutamate + Pyridoxal 5'-phosphate in the cytosol. P52O, no gene assigned.
- Pyridoxamine + Pyruvate ⇌ L-Alanine + Pyridoxal in the cytosol. Pyridoxamine-pyruvic transaminase, no gene assigned.
- O2 + Pyridoxine → Hydrogen peroxide + Pyridoxal in the cytosol. Pyridoxine oxidase (EC 1.1.3.12, 1.4.3.5), no gene assigned.

Subsystem: Vitamin B6 metabolism